Tyrosine metabolism in Salmonella enterica subsp enterica serovar Agona str 52 F 08
Subsystem of AGORA2 Salmonella enterica subsp enterica serovar Agona str 52 F 08, a genome-scale metabolic model of Salmonella enterica subsp enterica serovar Agona str 52 F 08, version 2.01. It holds 20 reactions and 30 genes.

1. 3, 4-Dihydroxyphenylethyleneglycol:NAD+ Oxidoreductase (34DHOXPEGOX), EC 1.1.1.1
   3,4-Dihydroxymandelaldehyde + proton + Nicotinamide adenine dinucleotide - reduced ⇌ 3,4-Dihydroxyphenylethyleneglycol + Nicotinamide adenine dinucleotide  (cytosol)
   Genes: WP_000152567.1 or SA52_RS18475 or WP_000864936.1 or SA52_RS26370 or SA52_RS19390

2. 3-Hydroxyphenylacetate,NADH:oxygen oxidoreductase (3-hydroxylating) (3HPHACOX), EC 1.14.13.3
   3-Hydroxyphenylacetate + proton + Nicotinamide adenine dinucleotide - reduced + O2 → (3,4-dihydroxyphenyl)acetate + Water + Nicotinamide adenine dinucleotide  (cytosol)
   Genes: SA52_RS20110

3. 3,4-dihydroxyphenylacetate 2,3-dioxygenase (DHPDO), EC 1.13.11.15
   (3,4-dihydroxyphenyl)acetate + O2 → 5-Carboxymethyl-2-hydroxymuconate semialdehyde + proton  (cytosol)
   Genes: (WP_000516978.1 or SA52_RS20130) or (SA52_RS20130 or WP_000516978.1)

4. 4 carboxy 2 hydroxymuconate 6 semialdehyde dehydrogenase (4C2HM6SADH), EC 1.1.1.312
   5-Carboxymethyl-2-hydroxymuconate semialdehyde + Water + Nicotinamide adenine dinucleotide → 5-Carboxymethyl-2-hydroxymuconate + 2 proton + Nicotinamide adenine dinucleotide - reduced  (cytosol)
   Genes: SA52_RS20125 or WP_000723524.1

5. 5 carboxymethyl 2 hydroxymuconate delta isomerase (5CM2HMUDI), EC 5.3.3.10
   5-Carboxymethyl-2-hydroxymuconate ⇌ 5-Carboxy-2-oxohept-3-enedioate  (cytosol)
   Genes: SA52_RS20135

6. 5 carboxy 2 oxohept 3 enedioate decarboxylation (5C2O3EDDC), EC 4.1.1.68
   5-Carboxy-2-oxohept-3-enedioate + proton → 2-Hydroxyhepta-2-4-dienedioate + Carbon dioxide  (cytosol)
   Genes: SA52_RS20120

7. 2-hydroxyhepta-2,4-diene-1,7-dioate isomerase (HHDDI), EC 4.1.1.68
   2-Hydroxyhepta-2-4-dienedioate ⇌ 2-Oxohept-3-ene-1,7-dioate  (cytosol)
   Genes: SA52_RS20120 or WP_000679210.1

8. 2-oxo-hept-3-ene-1,7-dioate hydratase (OHEDH), EC 4.2.1.-
   2-Oxohept-3-ene-1,7-dioate + Water → 2,4-Dihydroxyhept-2-enedioate  (cytosol)
   Genes: SA52_RS20140 or WP_000884794.1

9. 2,4-dihydroxyhept-2-ene-1,7-dioic acid aldolase (DHEDAA), EC 4.1.2.52
   2,4-Dihydroxyhept-2-enedioate → Pyruvate + Succinic semialdehyde  (cytosol)
   Genes: SA52_RS20145

10. Gentisate:oxygen 1,2-oxidoreductase (decyclizing) (GNSTOR)
   2,5-dihydroxybenzoate + O2 ⇌ proton + Maleylpyruvate  (cytosol)
   Genes: SA52_RS22325 or WP_001289857.1

11. 3-Maleylpyruvate cis-trans-isomerase (MPTI)
   Maleylpyruvate ⇌ 3-Fumarylpyruvate  (cytosol)
   Genes: WP_000861341.1 or WP_000969432.1

12. Arogenate dehydrogenase (NAD+) (L_AROND), EC 1.3.1.43
   L-Arogenate + Nicotinamide adenine dinucleotide ⇌ Carbon dioxide + Nicotinamide adenine dinucleotide - reduced + L-tyrosine  (cytosol)
   Genes: 1265655.3.2496_10_23.peg

13. 2-iminoacetate synthase (2IMZS)
   S-Adenosyl-L-methionine + Nicotinamide adenine dinucleotide phosphate - reduced + L-tyrosine ⇌ 5-Deoxyadenosine + proton + Iminoglycine + L-methionine + Nicotinamide adenine dinucleotide phosphate + p-Cresol  (cytosol)
   Genes: 1265655.3.4688.peg

14. Tyrosine Transaminase (TYRTA), EC 2.6.1.1, 2.6.1.5, 2.6.1.57, 2.6.1.9
   2-Oxoglutarate + L-tyrosine ⇌ 3-(4-hydroxyphenyl)pyruvate + L-glutamate  (cytosol)
   Genes: 1265655.3.2766_21.peg or 1265655.3.2911_21.peg or 1265655.3.3343_20.peg or 1265655.3.3687_16.peg

15. 4-Hydroxyphenylpyruvate:oxygen oxidoreductase (decarboxylating) (34HPPORdc)
   2 3-(4-hydroxyphenyl)pyruvate + O2 → 2 4-hydroxyphenylacetate + 2 Carbon dioxide  (cytosol)
   Genes: WP_000815324.1

16. 4-hydroxyphenylacetate,nadh[c]:oxygen oxidoreductase (3-hydroxylating) (4HP34DHPD), EC 1.14.13.3
   4-hydroxyphenylacetate + proton + Nicotinamide adenine dinucleotide - reduced + O2 → (3,4-dihydroxyphenyl)acetate + Water + Nicotinamide adenine dinucleotide  (cytosol)
   Genes: SA52_RS20110

17. prephenate dehydrogenase (PPND), EC 1.3.1.12
   Nicotinamide adenine dinucleotide + Prephenate → 3-(4-hydroxyphenyl)pyruvate + Carbon dioxide + Nicotinamide adenine dinucleotide - reduced  (cytosol)
   Genes: 1265655.3.2496_10_23.peg

18. PrephenateNADP+ oxidoreductase(decarboxylating) (PPND2), EC 1.3.1.13
   Nicotinamide adenine dinucleotide phosphate + Prephenate → 3-(4-hydroxyphenyl)pyruvate + Carbon dioxide + Nicotinamide adenine dinucleotide phosphate - reduced  (cytosol)
   Genes: SA52_RS18000

19. ATP:[protein]-L-tyrosine O-phosphotransferase (receptor-type) (PTPT)
   ATP + proton + Protein tyrosine ⇌ Protein Tyrosine Phosphate + ADP  (cytosol)
   Genes: WP_001145339.1

20. Catechol O-Methyltransferase (RE2124C), EC 2.1.1.6
   S-Adenosyl-L-methionine + Tyramine → N-methyltyraminium + S-Adenosyl-L-homocysteine + proton  (cytosol)
   Genes: SA52_RS21555